Pathway: Vitamin B6 metabolism - Pseudomonas alvandae B21-020
KEGG pathway pcas00750
Organism: Pseudomonas alvandae B21-020 (Prokaryotes > Bacteria > other Gammaproteobacteria > Pseudomonas)
Genes are placed on KEGG's reference pathway by orthology. The organism may not use every step.
Class: Metabolism > Metabolism of cofactors and vitamins

Pyridoxal phosphate biosynthesis, erythrose-4P => pyridoxal-P (module M00124, complete in this genome)
Step 1: D-Erythrose 4-phosphate <=> 4-Phospho-D-erythronate. D-Erythrose 4-phosphate + NAD+ + H2O <=> 4-Phospho-D-erythronate + NADH + H+ (R01825, EC 1.2.1.72). Catalysed by D-erythrose 4-phosphate dehydrogenase: epd (LOY40_27040).
Step 2: 4-Phospho-D-erythronate <=> 2-Oxo-3-hydroxy-4-phosphobutanoate. 4-Phospho-D-erythronate + NAD+ <=> 2-Oxo-3-hydroxy-4-phosphobutanoate + NADH + H+ (R04210, EC 1.1.1.290). Catalysed by erythronate-4-phosphate dehydrogenase: pdxB (LOY40_09270).
Step 3: 2-Oxo-3-hydroxy-4-phosphobutanoate <=> O-Phospho-4-hydroxy-L-threonine. O-Phospho-4-hydroxy-L-threonine + 2-Oxoglutarate <=> 2-Oxo-3-hydroxy-4-phosphobutanoate + L-Glutamate (R05085, EC 2.6.1.52). Catalysed by phosphoserine aminotransferase: serC (LOY40_20525).
Step 4: O-Phospho-4-hydroxy-L-threonine => 2-Amino-3-oxo-4-phosphonooxybutyrate. O-Phospho-4-hydroxy-L-threonine + NAD+ <=> 2-Amino-3-oxo-4-phosphonooxybutyrate + NADH + H+ (R05681, EC 1.1.1.262). Catalysed by 4-hydroxythreonine-4-phosphate dehydrogenase: pdxA (LOY40_26325).
Step 5: 2-Amino-3-oxo-4-phosphonooxybutyrate => 3-Amino-2-oxopropyl phosphate. 2-Amino-3-oxo-4-phosphonooxybutyrate <=> 3-Amino-2-oxopropyl phosphate + CO2 (R07406, EC 1.1.1.262). Catalysed by 4-hydroxythreonine-4-phosphate dehydrogenase: pdxA.
Step 6: 3-Amino-2-oxopropyl phosphate => Pyridoxine phosphate. 3-Amino-2-oxopropyl phosphate + 1-Deoxy-D-xylulose 5-phosphate <=> Pyridoxine phosphate + Orthophosphate + 2 H2O (R05838, EC 2.6.99.2). Catalysed by pyridoxine 5-phosphate synthase: pdxJ (LOY40_05435).
Step 7: Pyridoxine phosphate => Pyridoxal phosphate. Pyridoxine phosphate + Oxygen <=> Hydrogen peroxide + Pyridoxal phosphate (R00278, EC 1.4.3.5). Catalysed by pyridoxamine 5'-phosphate oxidase: pdxH (LOY40_13850), pdxH (LOY40_22505).

Further reactions
  O-Phospho-4-hydroxy-L-threonine => 4-Hydroxy-L-threonine. O-Phospho-4-hydroxy-L-threonine + H2O <=> 4-Hydroxy-L-threonine + Orthophosphate (R05086, EC 4.2.3.1). Catalysed by threonine synthase: thrC (LOY40_15625), thrC (LOY40_23460), thrC (LOY40_25470).
  Pyridoxine <=> Pyridoxal. Pyridoxine + NADP+ <=> Pyridoxal + NADPH + H+ (R01708, EC 1.1.1.65). Catalysed by pyridoxine 4-dehydrogenase: LOY40_18375.
  Pyridoxal => Pyridoxal phosphate. ATP + Pyridoxal <=> ADP + Pyridoxal phosphate (R00174, EC 2.7.1.35). Catalysed by pyridoxine kinase: pdxY (LOY40_28970).
  4-Pyridoxate => 2-Methyl-3-hydroxy-5-formylpyridine-4-carboxylate. 4-Pyridoxate + Acceptor <=> 2-Methyl-3-hydroxy-5-formylpyridine-4-carboxylate + Reduced acceptor (R02993, EC 1.1.99.42). Catalysed by 4-pyridoxate dehydrogenase: LOY40_17950.
  Pyridoxine <=> Pyridoxal. Pyridoxine + Oxygen <=> Pyridoxal + Hydrogen peroxide (R01711, EC 1.4.3.5). Catalysed by pyridoxamine 5'-phosphate oxidase: pdxH.
  Pyridoxine => Pyridoxine phosphate. ATP + Pyridoxine <=> ADP + Pyridoxine phosphate (R01909, EC 2.7.1.35). Catalysed by pyridoxine kinase: pdxY.
  Pyridoxamine phosphate => Pyridoxal phosphate. Pyridoxamine phosphate + H2O + Oxygen <=> Pyridoxal phosphate + Ammonia + Hydrogen peroxide (R00277, EC 1.4.3.5). Catalysed by pyridoxamine 5'-phosphate oxidase: pdxH.
  Pyridoxamine <=> Pyridoxal. Pyridoxamine + H2O + Oxygen <=> Pyridoxal + Ammonia + Hydrogen peroxide (R01710, EC 1.4.3.5). Catalysed by pyridoxamine 5'-phosphate oxidase: pdxH.
  Pyridoxamine => Pyridoxamine phosphate. ATP + Pyridoxamine <=> ADP + Pyridoxamine phosphate (R02493, EC 2.7.1.35). Catalysed by pyridoxine kinase: pdxY.

Modules complete in this genome
  Pyridoxal phosphate biosynthesis, erythrose-4P => pyridoxal-P (M00124)
